AGORA2 Blautia nov ERR2230067: Peptide metabolism
Organism: Blautia nov ERR2230067
18 reactions and 3 genes.

reaction | equation | compartment | EC | gene rule | PMID
ALAASP1c: Hydrolysis of L-alanyl-L-aspartate | L-alanyl-L-aspartate + H2O <=> L-alanine + L-aspartate | cytosol | 3.4.11.23 | ERR2230067.contigs.RAST.CDS.2508 or ERR2230067.contigs.RAST.CDS.943 or ERR2230067.contigs.RAST.CDS.1357 | -
ALAGLN1c: Hydrolysis of L-alanyl-L-glutamine | L-alanyl-L-glutamine + H2O <=> L-alanine + L-glutamine | cytosol | 3.4.11.23 | ERR2230067.contigs.RAST.CDS.2508 or ERR2230067.contigs.RAST.CDS.943 or ERR2230067.contigs.RAST.CDS.1357 | -
ALAGLU1c: Hydrolysis of L-alanyl-L-glutamate | L-alanyl-L-glutamate + H2O <=> L-alanine + L-glutamate | cytosol | 3.4.11.23 | ERR2230067.contigs.RAST.CDS.2508 or ERR2230067.contigs.RAST.CDS.943 or ERR2230067.contigs.RAST.CDS.1357 | -
ALAGLY1c: Hydrolysis of L-alanylglycine | L-alanylglycine + H2O <=> L-alanine + Glycine | cytosol | 3.4.11.23 | ERR2230067.contigs.RAST.CDS.2508 or ERR2230067.contigs.RAST.CDS.943 or ERR2230067.contigs.RAST.CDS.1357 | -
ALAHIS1c: Hydrolysis of L-alanyl-L-histidine | L-alanyl-L-histidine + H2O <=> L-alanine + L-histidine | cytosol | 3.4.11.23 | ERR2230067.contigs.RAST.CDS.2508 or ERR2230067.contigs.RAST.CDS.943 or ERR2230067.contigs.RAST.CDS.1357 | -
ALALEU1c: Hydrolysis of L-alanyl-L-leucine | L-alanyl-L-leucine + H2O <=> L-alanine + L-leucine | cytosol | 3.4.11.23 | ERR2230067.contigs.RAST.CDS.2508 or ERR2230067.contigs.RAST.CDS.943 or ERR2230067.contigs.RAST.CDS.1357 | -
ALATHR1c: Hydrolysis of L-alanyl-L-threonine | L-alanyl-L-threonine + H2O <=> L-alanine + L-threonine | cytosol | 3.4.11.23 | ERR2230067.contigs.RAST.CDS.2508 or ERR2230067.contigs.RAST.CDS.943 or ERR2230067.contigs.RAST.CDS.1357 | -
METALA1c: Hydrolysis of L-methionyl-L-alanine | H2O + L-methionyl-L-alanine <=> L-alanine + L-methionine | cytosol | 3.4.11.23 | ERR2230067.contigs.RAST.CDS.2508 or ERR2230067.contigs.RAST.CDS.943 or ERR2230067.contigs.RAST.CDS.1357 | -
GLYMET1c: Hydrolysis of Glycyl-L-methionine | Glycyl-L-methionine + H2O <=> Glycine + L-methionine | cytosol | 3.4.11.23 | ERR2230067.contigs.RAST.CDS.2508 or ERR2230067.contigs.RAST.CDS.943 or ERR2230067.contigs.RAST.CDS.1357 | -
GLYASN1c: Hydrolysis of Glycyl-L-asparagine | Glycyl-L-asparagine + H2O <=> L-asparagine + Glycine | cytosol | 3.4.11.23 | ERR2230067.contigs.RAST.CDS.2508 or ERR2230067.contigs.RAST.CDS.943 or ERR2230067.contigs.RAST.CDS.1357 | -
GLYASP1c: Hydrolysis of Glycyl-L-aspartate | Glycyl-L-aspartate + H2O <=> L-aspartate + Glycine | cytosol | 3.4.11.23 | ERR2230067.contigs.RAST.CDS.2508 or ERR2230067.contigs.RAST.CDS.943 or ERR2230067.contigs.RAST.CDS.1357 | -
GLYGLN1c: Hydrolysis of Glycyl-L-glutamine | Glycyl-L-glutamine + H2O <=> L-glutamine + Glycine | cytosol | 3.4.11.23 | ERR2230067.contigs.RAST.CDS.2508 or ERR2230067.contigs.RAST.CDS.943 or ERR2230067.contigs.RAST.CDS.1357 | -
GLYGLU1c: Hydrolysis of Glycyl-L-glutamate | Glycyl-L-glutamate + H2O <=> L-glutamate + Glycine | cytosol | 3.4.11.23 | ERR2230067.contigs.RAST.CDS.2508 or ERR2230067.contigs.RAST.CDS.943 or ERR2230067.contigs.RAST.CDS.1357 | -
GLYLEUHYDROc: Hydrolysis of Glycylleucine | Glycylleucine + H2O <=> Glycine + L-leucine | cytosol | 3.4.11.2 | ERR2230067.contigs.RAST.CDS.2508 or ERR2230067.contigs.RAST.CDS.943 or ERR2230067.contigs.RAST.CDS.1357 | -
GLYPHEHYc: Hydrolysis of Glycylphenylalanine | Glycylphenylalanine + H2O <=> Glycine + L-phenylalanine | cytosol | 3.4.11.2 | ERR2230067.contigs.RAST.CDS.2508 or ERR2230067.contigs.RAST.CDS.943 or ERR2230067.contigs.RAST.CDS.1357 | -
GLYPROPRO1c: Hydrolysis of Prolylglycine | Glycylproline + H2O <=> Glycine + L-proline | cytosol | 3.4.13.18 | ERR2230067.contigs.RAST.CDS.2508 or ERR2230067.contigs.RAST.CDS.943 or ERR2230067.contigs.RAST.CDS.1357 | -
GLYTYR1c: Hydrolysis of Glycyl-L-tyrosine | Glycyl-L-tyrosine + H2O <=> Glycine + L-tyrosine | cytosol | 3.4.11.23 | ERR2230067.contigs.RAST.CDS.2508 or ERR2230067.contigs.RAST.CDS.943 or ERR2230067.contigs.RAST.CDS.1357 | -
AMPTASEGC: Gly-Cys aminopeptidase | Gly-Cys + H2O => L-cysteine + Glycine | cytosol | - | ERR2230067.contigs.RAST.CDS.2508 or ERR2230067.contigs.RAST.CDS.943 or ERR2230067.contigs.RAST.CDS.1357 | -

Genes: ERR2230067.contigs.RAST.CDS.2508, ERR2230067.contigs.RAST.CDS.943, ERR2230067.contigs.RAST.CDS.1357